Valine, leucine, and isoleucine metabolism in Dehalococcoides mccartyi CG5
Subsystem of EMBL GEMs Dehalococcoides mccartyi CG5, a genome-scale metabolic model of Dehalococcoides mccartyi CG5. It holds 15 reactions and 11 genes.
The model file names no subsystems; reactions are grouped by the subsystem or pathway that their identifiers have in BiGG, VMH, KEGG or MetaCyc, so a group may be only a fragment of its pathway.

1. 2-aceto-2-hydroxybutanoate synthase, EC 2.2.1.6
   2-Oxobutanoate + H+ + Pyruvate → (S)-2-Aceto-2-hydroxybutanoate + CO2  (cytosol)
   Genes: (WP_011309310.1 and WP_011309311.1) or (WP_011309311.1 and WP_034376449.1)

2. Ketol-acid reductoisomerase (2-Acetolactate), EC 1.1.1.86
   (S)-2-Aceto-2-hydroxybutanoate + H+ + NADPH ⇌ (R)-2,3-Dihydroxy-3-methylpentanoate + NADP+  (cytosol)
   Genes: WP_011309309.1

3. Dihydroxy-acid dehydratase (2,3-dihydroxy-3-methylpentanoate), EC 4.2.1.9
   (R)-2,3-Dihydroxy-3-methylpentanoate → (S)-3-Methyl-2-oxopentanoate + H2O  (cytosol)
   Genes: WP_015407716.1

4. Isoleucine transaminase, EC 2.6.1.42
   2-Oxoglutarate + L-Isoleucine ⇌ (S)-3-Methyl-2-oxopentanoate + L-Glutamate  (cytosol)
   Genes: WP_011308647.1

5. Leucine transaminase, EC 2.6.1.67
   2-Oxoglutarate + L-Leucine ⇌ 4-Methyl-2-oxopentanoate + L-Glutamate  (cytosol)
   Genes: WP_011308647.1

6. Leucine transaminase (irreversible), EC 2.6.1.67
   4-Methyl-2-oxopentanoate + L-Glutamate → 2-Oxoglutarate + L-Leucine  (cytosol)
   Genes: WP_011308647.1

7. Valine transaminase, EC 2.6.1.6
   2-Oxoglutarate + L-Valine ⇌ 3-Methyl-2-oxobutanoate + L-Glutamate  (cytosol)
   Genes: WP_011308647.1

8. 2-isopropylmalate synthase, EC 2.3.3.13
   3-Methyl-2-oxobutanoate + Acetyl-CoA + H2O → 3-Carboxy-3-hydroxy-4-methylpentanoate + CoA + H+  (cytosol)
   Genes: WP_011309303.1 or WP_011309308.1

9. 2-isopropylmalate hydratase, EC 4.2.1.33
   2-Isopropylmaleate + H2O ⇌ 3-Carboxy-3-hydroxy-4-methylpentanoate  (cytosol)
   Genes: WP_011309305.1 and WP_041344541.1

10. Acetolactate synthase, EC 2.2.1.6
   H+ + 2 Pyruvate → (S)-2-Acetolactate + CO2  (cytosol)
   Genes: (WP_011309310.1 and WP_011309311.1) or (WP_011309311.1 and WP_034376449.1)

11. Ketol-acid reductoisomerase (2,3-dihydroxy-3-methylbutanoate), EC 1.1.1.86
   (R)-2,3-Dihydroxy-3-methylbutanoate + NADP+ ⇌ (S)-2-Acetolactate + H+ + NADPH  (cytosol)
   Genes: WP_011309309.1

12. Dihydroxy-acid dehydratase (2,3-dihydroxy-3-methylbutanoate), EC 4.2.1.9
   (R)-2,3-Dihydroxy-3-methylbutanoate → 3-Methyl-2-oxobutanoate + H2O  (cytosol)
   Genes: WP_015407716.1

13. 3-isopropylmalate dehydrogenase, EC 1.1.1.85
   3-Carboxy-2-hydroxy-4-methylpentanoate + NAD+ → 3-Carboxy-4-methyl-2-oxopentanoate + H+ + NADH  (cytosol)
   Genes: WP_011309304.1

14. 2-Oxo-4-methyl-3-carboxypentanoate decarboxylation, EC 1.1.1.85
   3-Carboxy-4-methyl-2-oxopentanoate + H+ → 4-Methyl-2-oxopentanoate + CO2  (cytosol)
   Genes: none (spontaneous)

15. 3-isopropylmalate dehydratase, EC 4.2.1.33
   3-Carboxy-2-hydroxy-4-methylpentanoate ⇌ 2-Isopropylmaleate + H2O  (cytosol)
   Genes: WP_011309305.1 and WP_041344541.1

Genes: WP_011309310.1, WP_011309311.1, WP_034376449.1, WP_015407716.1, WP_011308647.1, WP_011309304.1, WP_011309305.1, WP_041344541.1, WP_011309303.1, WP_011309308.1, WP_011309309.1